Pathway: Metabolic pathways - Babylonia areolata (ivory shell) (part 5 of 7)
KEGG pathway barl01100
Organism: Babylonia areolata (ivory shell) (Eukaryotes > Animals > other Protostomes > Mollusks)
Derived from the reference map by orthology, which does not show that the pathway is active here.
Only part of this genome's gene assignments is listed here.

## Further reactions
* L-Cystine <=> Thiocysteine. L-Cystine + H2O <=> Pyruvate + Ammonia + Thiocysteine (R02408, EC 4.4.1.13). Catalysed by kynurenine---oxoglutarate transaminase / cysteine-S-conjugate beta-lyase / glutamine---phenylpyruvate transaminase: 143275890.
* L-Cysteate <=> 3-Sulfopyruvate. L-Cysteate + 2-Oxoglutarate <=> 3-Sulfopyruvate + L-Glutamate (R02433, EC 2.6.1.1). Catalysed by aspartate aminotransferase, cytoplasmic: 143293711; aspartate aminotransferase, mitochondrial: 143286049.
* Pyruvate <=> Mercaptopyruvate. Mercaptopyruvate + Thioredoxin <=> Hydrogen sulfide + Pyruvate + Thioredoxin disulfide (R03105, EC 2.8.1.2). Catalysed by thiosulfate/3-mercaptopyruvate sulfurtransferase: 143292465.
* D-Cysteine <=> Pyruvate. D-Cysteine + H2O <=> Hydrogen sulfide + Ammonia + Pyruvate (R01874, EC 4.4.1.15). Catalysed by D-cysteine desulfhydrase: 143275258, 143275442.
* 3-Sulfinylpyruvate <=> 3-Sulfino-L-alanine. 3-Sulfino-L-alanine + 2-Oxoglutarate <=> 3-Sulfinylpyruvate + L-Glutamate (R02619, EC 2.6.1.1). Catalysed by aspartate aminotransferase, cytoplasmic: 143293711; aspartate aminotransferase, mitochondrial: 143286049.
* 3-Sulfino-L-alanine <=> L-Cysteine. L-Cysteine + Oxygen <=> 3-Sulfino-L-alanine (R00893, EC 1.13.11.20). Catalysed by cysteine dioxygenase: 143277176.
* L-Cysteine + [Enzyme]-cysteine <=> [Enzyme]-S-sulfanylcysteine. [Enzyme]-cysteine + L-Cysteine <=> [Enzyme]-S-sulfanylcysteine + L-Alanine (R07460, EC 2.8.1.7). Catalysed by cysteine desulfurase: 143285387.
* 3-Sulfino-L-alanine <=> Hypotaurine. 3-Sulfino-L-alanine <=> Hypotaurine + CO2 (R02466, EC 4.1.1.15). Catalysed by glutamate decarboxylase: 143276419.
* Taurine <=> L-Cysteate. L-Cysteate <=> Taurine + CO2 (R01682, EC 4.1.1.15). Catalysed by glutamate decarboxylase: 143276419.
* Mercaptopyruvate <=> L-Cysteine. L-Cysteine + 2-Oxoglutarate <=> Mercaptopyruvate + Glutamate (R00896, EC 2.6.1.1). Catalysed by aspartate aminotransferase, cytoplasmic: 143293711; aspartate aminotransferase, mitochondrial: 143286049.
* 2-Oxoglutarate <=> Succinyl-CoA. 2-Oxoglutarate + CoA + NAD+ <=> Succinyl-CoA + CO2 + NADH + H+ (R08549, EC 1.2.1.105). Catalysed by 2-oxoglutarate dehydrogenase E1 component: 143294846; dihydrolipoyl dehydrogenase: 143299680; 2-oxoglutarate dehydrogenase E2 component (dihydrolipoamide succinyltransferase): 143296735.
* D-Glutamate <=> D-Glutamine. D-Glutamine + H2O <=> D-Glutamate + Ammonia (R01579, EC 3.5.1.2). Catalysed by glutaminase: 143276909.
* trans,trans-Farnesyl diphosphate <=> Squalene. 2 trans,trans-Farnesyl diphosphate + NADPH + H+ <=> Squalene + 2 Diphosphate + NADP+ (R06223, EC 2.5.1.21). Catalysed by farnesyl-diphosphate farnesyltransferase: 143291191.
* Lanosterol <=> 4,4-Dimethyl-5alpha-cholesta-8,14,24-trien-3beta-ol. Lanosterol + 6 Reduced ferredoxin + 6 H+ + 3 Oxygen <=> 4,4-Dimethyl-5alpha-cholesta-8,14,24-trien-3beta-ol + Formate + 6 Oxidized ferredoxin + 4 H2O (R12323, EC 1.14.15.36). Catalysed by sterol 14alpha-demethylase: 143294361.
* Zymosterol <=> 5alpha-Cholesta-7,24-dien-3beta-ol (R04804, EC 5.3.3.5). Catalysed by cholestenol Delta-isomerase: 143285196.
* Desmosterol <=> Cholesterol. Cholesterol + NADP+ <=> Desmosterol + H+ + NADPH (R01457, EC 1.3.1.72). Catalysed by Delta24-sterol reductase: 143280175.
* 7-Dehydrodesmosterol <=> 7-Dehydrocholesterol. 7-Dehydrodesmosterol + NADPH + H+ <=> 7-Dehydrocholesterol + NADP+ (R07507, EC 1.3.1.72). Catalysed by Delta24-sterol reductase: 143280175.
* Lathosterol <=> 5alpha-Cholesta-7,24-dien-3beta-ol. Lathosterol + NADP+ <=> 5alpha-Cholesta-7,24-dien-3beta-ol + NADPH + H+ (R05703, EC 1.3.1.72). Catalysed by Delta24-sterol reductase: 143280175.
* 2-Methylpropanoyl-CoA <=> 2-Methylprop-2-enoyl-CoA. 2-Methylpropanoyl-CoA + Acceptor <=> 2-Methylprop-2-enoyl-CoA + Reduced acceptor (R02661, EC 1.3.8.1, 1.3.8.5, 1.3.8.7). Catalysed by butyryl-CoA dehydrogenase: 143288367; acyl-CoA dehydrogenase: 143275869; short-chain 2-methylacyl-CoA dehydrogenase: 143279334.
* 2-Methylprop-2-enoyl-CoA <=> (S)-3-Hydroxyisobutyryl-CoA. 2-Methylprop-2-enoyl-CoA + H2O <=> (S)-3-Hydroxyisobutyryl-CoA (R04224, EC 4.2.1.17). Catalysed by enoyl-CoA hydratase / 3-hydroxyacyl-CoA dehydrogenase / 3,2-trans-enoyl-CoA isomerase: 143275653; enoyl-CoA hydratase / long-chain 3-hydroxyacyl-CoA dehydrogenase: 143279934.
* (S)-3-Hydroxyisobutyryl-CoA <=> (S)-3-Hydroxyisobutyrate. (S)-3-Hydroxyisobutyryl-CoA + H2O <=> CoA + (S)-3-Hydroxyisobutyrate (R05064, EC 3.1.2.4). Catalysed by 3-hydroxyisobutyryl-CoA hydrolase: 143290419.
* (S)-3-Hydroxyisobutyrate <=> (S)-Methylmalonate semialdehyde. (S)-3-Hydroxyisobutyrate + NAD+ <=> (S)-Methylmalonate semialdehyde + NADH + H+ (R05066, EC 1.1.1.31). Catalysed by 3-hydroxyisobutyrate dehydrogenase: 143290593.
* (S)-Methylmalonate semialdehyde <=> Propanoyl-CoA. (S)-Methylmalonate semialdehyde + CoA + NAD+ <=> Propanoyl-CoA + CO2 + NADH + H+ (R00935, EC 1.2.1.27). Catalysed by malonate-semialdehyde dehydrogenase (acetylating) / methylmalonate-semialdehyde dehydrogenase: 143295778.
* (S)-Methylmalonate semialdehyde <=> Methylmalonate. (S)-Methylmalonate semialdehyde + NAD+ + H2O <=> Methylmalonate + NADH + H+ (R03869, EC 1.2.1.3). Catalysed by aldehyde dehydrogenase family 9 member A1: 143275282; aldehyde dehydrogenase family 7 member A1: 143281954.
* (S)-Methylmalonate semialdehyde <=> L-3-Aminoisobutanoate. L-3-Aminoisobutanoate + 2-Oxoglutarate <=> (S)-Methylmalonate semialdehyde + L-Glutamate (R04188, EC 2.6.1.22). Catalysed by 4-aminobutyrate aminotransferase / (S)-3-amino-2-methylpropionate transaminase: 143284680.
* 2-Methylpropanoyl-CoA <=> [Dihydrolipoyllysine-residue (2-methylpropanoyl)transferase] S-(2-methylpropanoyl)dihydrolipoyllysine. 2-Methylpropanoyl-CoA + Enzyme N6-(dihydrolipoyl)lysine <=> CoA + [Dihydrolipoyllysine-residue (2-methylpropanoyl)transferase] S-(2-methylpropanoyl)dihydrolipoyllysine (R02662, EC 2.3.1.168). Catalysed by 2-oxoisovalerate dehydrogenase E2 component (dihydrolipoyl transacylase): 143280059.
* (9Z,12Z,15Z)-Octadecatrienoic acid <=> Phosphatidylcholine. Phosphatidylcholine + H2O <=> 1-Acyl-sn-glycero-3-phosphocholine + (9Z,12Z,15Z)-Octadecatrienoic acid (R07859, EC 3.1.1.4). Catalysed by cytosolic phospholipase A2: 143275481; calcium-independent phospholipase A2: 143292694; HRAS-like suppressor 3: 143277005.
* Phosphatidylcholine <=> Phosphatidate. Phosphatidylcholine + H2O <=> Phosphatidate + Choline (R01310, EC 3.1.4.4). Catalysed by phospholipase D3/4: 143280774.
* (9Z,12Z,15Z)-Octadecatrienoic acid <=> Phosphatidylcholine. Phosphatidylcholine + H2O <=> 2-Acyl-sn-glycero-3-phosphocholine + (9Z,12Z,15Z)-Octadecatrienoic acid (R07860, EC 3.1.1.32). Catalysed by HRAS-like suppressor 3: 143277005.
* 3-Fumarylpyruvate <=> Fumarate + Pyruvate. 3-Fumarylpyruvate + H2O <=> Fumarate + Pyruvate (R01085, EC 3.7.1.5). Catalysed by acylpyruvate hydrolase: 143279420.
* L-Phenylalanine <=> L-Tyrosine. Tetrahydrobiopterin + L-Phenylalanine + Oxygen <=> Dihydrobiopterin + L-Tyrosine + H2O (R01795, EC 1.14.16.1). Catalysed by phenylalanine-4-hydroxylase: 143282747.
* Mandelonitrile <=> Prunasin. Prunasin + H2O <=> Mandelonitrile + D-Glucose (R02558, EC 3.2.1.21). Catalysed by beta-glucosidase: 143289951.
* Prunasin <=> Amygdalin. Prunasin + D-Glucose <=> Amygdalin + H2O (R02985, EC 3.2.1.21). Catalysed by beta-glucosidase: 143289951.
* Caffeate <=> Caffeoyl-CoA. ATP + Caffeate + CoA <=> AMP + Diphosphate + Caffeoyl-CoA (R01943, EC 6.2.1.12). Catalysed by 4-coumarate--CoA ligase: 143293956.
* Quercetin <=> Isoquercitrin. Isoquercitrin + H2O <=> Quercetin + beta-D-Glucose (R13065, EC 3.2.1.21). Catalysed by beta-glucosidase: 143289951.
* Ferulate <=> Feruloyl-CoA. ATP + Ferulate + CoA <=> AMP + Diphosphate + Feruloyl-CoA (R02194, EC 6.2.1.12). Catalysed by 4-coumarate--CoA ligase: 143293956.
* 5-Hydroxyferuloyl-CoA <=> Sinapoyl-CoA. 5-Hydroxyferuloyl-CoA + S-Adenosyl-L-methionine <=> Sinapoyl-CoA + S-Adenosyl-L-homocysteine (R06578, EC 2.1.1.104). Catalysed by caffeoyl-CoA O-methyltransferase: 143289471, 143289472, 143289473.
* Sinapate <=> Sinapoyl-CoA. ATP + Sinapate + CoA <=> AMP + Diphosphate + Sinapoyl-CoA (R02221, EC 6.2.1.12). Catalysed by 4-coumarate--CoA ligase: 143293956.
* 5-Hydroxyferulic acid <=> 5-Hydroxyferuloyl-CoA. 5-Hydroxyferulic acid + CoA + ATP <=> 5-Hydroxyferuloyl-CoA + AMP + Diphosphate (R06583, EC 6.2.1.12). Catalysed by 4-coumarate--CoA ligase: 143293956.
* 4-Coumaryl alcohol <=> p-Hydroxyphenyl lignin (R04007, EC 1.11.1.7). Catalysed by peroxiredoxin 6: 143290012.
* Coniferyl alcohol <=> Guaiacyl lignin (R02596, EC 1.11.1.7). Catalysed by peroxiredoxin 6: 143290012.
* Sinapyl alcohol <=> Syringyl lignin (R03919, EC 1.11.1.7). Catalysed by peroxiredoxin 6: 143290012.
* cis-Aconitate <=> Itaconate. cis-Aconitate <=> Itaconate + CO2 (R02243, EC 4.1.1.6). Catalysed by aconitate decarboxylase: 143280068.
* 2,3-Bisphospho-D-glycerate <=> 2-Phospho-D-glycerate. 2,3-Bisphospho-D-glycerate + H2O <=> 2-Phospho-D-glycerate + Orthophosphate (R09532, EC 3.1.3.80). Catalysed by multiple inositol-polyphosphate phosphatase / 2,3-bisphosphoglycerate 3-phosphatase: 143292890.
* D-Ribulose 5-phosphate <=> D-Ribulose. ATP + D-Ribulose <=> ADP + D-Ribulose 5-phosphate (R01526, EC 2.7.1.47). Catalysed by D-ribulokinase: 143280050.
* GMP <=> GDP. GDP + H2O <=> GMP + Orthophosphate (R00328, EC 3.6.1.6). Catalysed by ectonucleoside triphosphate diphosphohydrolase 5/6: 143281192; soluble calcium-activated nucleotidase 1: 143281785.
* GTP <=> 3',5'-Cyclic GMP. GTP <=> 3',5'-Cyclic GMP + Diphosphate (R00434, EC 4.6.1.1, 4.6.1.2). Catalysed by adenylate cyclase 1: 143293861; adenylate cyclase 2: 143285870; adenylate cyclase 3: 143290718; adenylate cyclase 5: 143294058; adenylate cyclase 6: 143277550; guanylate cyclase soluble subunit beta: 143300016; atrial natriuretic peptide receptor 1: 143278034, 143299917.
* 3',5'-Cyclic GMP <=> GMP. 3',5'-Cyclic GMP + H2O <=> GMP (R01234, EC 3.1.4.17). Catalysed by calcium/calmodulin-dependent 3',5'-cyclic nucleotide phosphodiesterase: 143292901.
* Guanine <=> GMP. GMP + Diphosphate <=> Guanine + 5-Phospho-alpha-D-ribose 1-diphosphate (R01229, EC 2.4.2.8). Catalysed by hypoxanthine phosphoribosyltransferase: 143300773.
* Xanthine <=> Xanthosine 5'-phosphate. Xanthosine 5'-phosphate + Diphosphate <=> Xanthine + 5-Phospho-alpha-D-ribose 1-diphosphate (R02142, EC 2.4.2.8). Catalysed by hypoxanthine phosphoribosyltransferase: 143300773.
* Xanthosine 5'-phosphate <=> Xanthosine. Xanthosine 5'-phosphate + H2O <=> Xanthosine + Orthophosphate (R02719, EC 3.1.3.5). Catalysed by 5'-nucleotidase: 143283421.
* 1-Methylxanthine <=> 1,7-Dimethylxanthine. 1,7-Dimethylxanthine <=> 1-Methylxanthine (R07943, EC 1.14.14.1). Catalysed by cytochrome P450 family 1 subfamily A2: 143275233.
* 1,7-Dimethylxanthine <=> 1,7-Dimethyluric acid (R07945, EC 1.14.14.1). Catalysed by cytochrome P450 family 1 subfamily A2: 143275233.
* 1,7-Dimethylxanthine <=> 1,7-Dimethyluric acid. 1,7-Dimethylxanthine + Oxygen + H2O <=> 1,7-Dimethyluric acid + Hydrogen peroxide (R07977, EC 1.17.3.2). Catalysed by xanthine dehydrogenase/oxidase: 143281133, 143281452, 143293041, 143294357, 143296016.
* dGTP <=> dGMP. dGTP + H2O <=> dGMP + Diphosphate (R01855, EC 3.6.1.-). Catalysed by XTP/dITP diphosphohydrolase: 143280024.
* Deoxyguanosine <=> dGMP. dGMP + H2O <=> Deoxyguanosine + Orthophosphate (R01968, EC 3.1.3.5, 3.1.3.89). Catalysed by 5'-deoxynucleotidase: 143276959; 5'-nucleotidase: 143283421.
* Tetrahydrofolate <=> 10-Formyltetrahydrofolate. 10-Formyltetrahydrofolate + NADP+ + H2O <=> Tetrahydrofolate + CO2 + NADPH + H+ (R00941, EC 1.5.1.6). Catalysed by formyltetrahydrofolate dehydrogenase: 143284571.
* 5,10-Methylenetetrahydrofolate <=> 5-Methyltetrahydrofolate. 5-Methyltetrahydrofolate + NADP+ <=> 5,10-Methylenetetrahydrofolate + NADPH + H+ (R01224, EC 1.5.1.53). Catalysed by methylenetetrahydrofolate reductase (NADPH): 143287501.
* Tetrahydrofolate <=> Folinic acid. Folinic acid + L-Glutamate <=> Tetrahydrofolate + N-Formyl-L-glutamate (R03189, EC 2.1.2.5). Catalysed by glutamate formiminotransferase / formiminotetrahydrofolate cyclodeaminase: 143293731.
* Folinic acid <=> 5,10-Methenyltetrahydrofolate. ATP + Folinic acid + H+ <=> ADP + Orthophosphate + 5,10-Methenyltetrahydrofolate (R02301, EC 6.3.3.2). Catalysed by 5-formyltetrahydrofolate cyclo-ligase: 143282081.
* 5,10-Methenyltetrahydrofolate <=> 5-Formiminotetrahydrofolate. 5-Formiminotetrahydrofolate + H+ <=> 5,10-Methenyltetrahydrofolate + Ammonia (R02302, EC 4.3.1.4). Catalysed by glutamate formiminotransferase / formiminotetrahydrofolate cyclodeaminase: 143293731.
* Tetrahydrofolate <=> 10-Formyltetrahydrofolate. L-Methionyl-tRNA + 10-Formyltetrahydrofolate <=> Tetrahydrofolate + N-Formylmethionyl-tRNA (R03940, EC 2.1.2.9). Catalysed by methionyl-tRNA formyltransferase: 143277893.
* Tetrahydrofolate <=> 5,10-Methenyltetrahydrofolate. 5'-Phosphoribosylglycinamide + 5,10-Methenyltetrahydrofolate + H2O <=> 5'-Phosphoribosyl-N-formylglycinamide + Tetrahydrofolate (R04326, EC 2.1.2.2). Catalysed by phosphoribosylamine--glycine ligase / phosphoribosylglycinamide formyltransferase / phosphoribosylformylglycinamidine cyclo-ligase: 143287479.
* Methanethiol <=> Hydrogen sulfide. Methanethiol + Oxygen + H2O <=> Hydrogen sulfide + Formaldehyde + Hydrogen peroxide (R01851, EC 1.8.3.4). Catalysed by methanethiol oxidase: 143275323.
* Thiosulfate <=> Sulfite. Thiosulfate + Cyanide ion <=> Sulfite + Thiocyanate (R01931, EC 2.8.1.1). Catalysed by thiosulfate/3-mercaptopyruvate sulfurtransferase: 143292465.
* AMP <=> Adenine. AMP + Diphosphate <=> Adenine + 5-Phospho-alpha-D-ribose 1-diphosphate (R00190, EC 2.4.2.7). Catalysed by adenine phosphoribosyltransferase: 143286170.
* P1,P4-Bis(5'-adenosyl)tetraphosphate <=> ATP. P1,P4-Bis(5'-adenosyl)tetraphosphate + H2O <=> ATP + AMP (R00184, EC 3.6.1.17). Catalysed by bis(5'-nucleosidyl)-tetraphosphatase: 143287499.
* ATP <=> 3',5'-Cyclic AMP. ATP <=> 3',5'-Cyclic AMP + Diphosphate (R00089, EC 4.6.1.1). Catalysed by adenylate cyclase 1: 143293861; adenylate cyclase 2: 143285870; adenylate cyclase 3: 143290718; adenylate cyclase 5: 143294058; adenylate cyclase 6: 143277550.
* 3',5'-Cyclic AMP <=> AMP. 3',5'-Cyclic AMP + H2O <=> AMP (R00191, EC 3.1.4.17, 3.1.4.53). Catalysed by calcium/calmodulin-dependent 3',5'-cyclic nucleotide phosphodiesterase: 143292901; high affinity cAMP-specific 3',5'-cyclic phosphodiesterase 7: 143280247.
* dADP <=> dAMP. ATP + dAMP <=> ADP + dADP (R01547, EC 2.7.4.3). Catalysed by adenylate kinase: 143297289.
* dAMP <=> Deoxyadenosine. dAMP + H2O <=> Deoxyadenosine + Orthophosphate (R02088, EC 3.1.3.5, 3.1.3.89). Catalysed by 5'-deoxynucleotidase: 143276959; 5'-nucleotidase: 143283421.
* Sulfite <=> Sulfate. Sulfite + Oxygen + H2O <=> Sulfate + Hydrogen peroxide (R00533, EC 1.8.3.1). Catalysed by sulfite oxidase: 143291603.
* Hydrogen sulfide <=> S-Sulfanylglutathione. Hydrogen sulfide + Glutathione + Quinone <=> S-Sulfanylglutathione + Hydroquinone (R11929, EC 1.8.5.8). Catalysed by eukaryotic sulfide quinone oxidoreductase: 143278138.
* S-Sulfanylglutathione <=> Sulfite. S-Sulfanylglutathione + Oxygen + H2O <=> Glutathione + Sulfite (R08678, EC 1.13.11.18). Catalysed by sulfur dioxygenase: 143277499.
* Cob(I)yrinate a,c diamide <=> Adenosyl cobyrinate a,c diamide. Cob(I)yrinate a,c diamide + ATP <=> Adenosyl cobyrinate a,c diamide + Triphosphate (R05220, EC 2.5.1.17). Catalysed by cob(I)alamin adenosyltransferase: 143302261.
* 1-(5'-Phosphoribosyl)-5-amino-4-imidazolecarboxamide <=> 5-Amino-4-imidazolecarboxyamide. 1-(5'-Phosphoribosyl)-5-amino-4-imidazolecarboxamide + Diphosphate <=> 5-Amino-4-imidazolecarboxyamide + 5-Phospho-alpha-D-ribose 1-diphosphate (R04378, EC 2.4.2.7). Catalysed by adenine phosphoribosyltransferase: 143286170.
* IMP <=> Hypoxanthine. IMP + Diphosphate <=> Hypoxanthine + 5-Phospho-alpha-D-ribose 1-diphosphate (R01132, EC 2.4.2.8). Catalysed by hypoxanthine phosphoribosyltransferase: 143300773.
* IMP <=> GMP. IMP + Ammonia + NADP+ <=> GMP + NADPH + H+ (R01134, EC 1.7.1.7). Catalysed by GMP reductase: 143285388.
* Dimethylallyl diphosphate <=> tRNA containing 6-isopentenyladenosine. Dimethylallyl diphosphate + tRNA adenine <=> Diphosphate + tRNA containing 6-isopentenyladenosine (R01122, EC 2.5.1.75). Catalysed by tRNA dimethylallyltransferase: 143280007.
* 3-Methyl-2-oxobutanoic acid <=> [Dihydrolipoyllysine-residue (2-methylpropanoyl)transferase] S-(2-methylpropanoyl)dihydrolipoyllysine. 3-Methyl-2-oxobutanoic acid + Enzyme N6-(lipoyl)lysine <=> [Dihydrolipoyllysine-residue (2-methylpropanoyl)transferase] S-(2-methylpropanoyl)dihydrolipoyllysine + CO2 (R01701, EC 1.2.4.4). Catalysed by 2-oxoisovalerate dehydrogenase E1 component subunit alpha: 143295958.
* 2-Oxobutanoate <=> 2-(alpha-Hydroxypropyl)thiamine diphosphate. 2-Oxobutanoate + Thiamin diphosphate <=> 2-(alpha-Hydroxypropyl)thiamine diphosphate + CO2 (R10996, EC 1.2.4.4). Catalysed by 2-oxoisovalerate dehydrogenase E1 component subunit alpha: 143295958.
* 2-(alpha-Hydroxypropyl)thiamine diphosphate <=> Enzyme N6-(S-propyldihydrolipoyl)lysine. 2-(alpha-Hydroxypropyl)thiamine diphosphate + Enzyme N6-(lipoyl)lysine <=> Enzyme N6-(S-propyldihydrolipoyl)lysine + Thiamin diphosphate (R10997, EC 1.2.4.4). Catalysed by 2-oxoisovalerate dehydrogenase E1 component subunit alpha: 143295958.
* (S)-3-Methyl-2-oxopentanoic acid <=> [Dihydrolipoyllysine-residue (2-methylpropanoyl)transferase] S-(2-methylbutanoyl)dihydrolipoyllysine. (S)-3-Methyl-2-oxopentanoic acid + Enzyme N6-(lipoyl)lysine <=> [Dihydrolipoyllysine-residue (2-methylpropanoyl)transferase] S-(2-methylbutanoyl)dihydrolipoyllysine + CO2 (R04225, EC 1.2.4.4). Catalysed by 2-oxoisovalerate dehydrogenase E1 component subunit alpha: 143295958.
* (S)-2-Methylbutanoyl-CoA <=> [Dihydrolipoyllysine-residue (2-methylpropanoyl)transferase] S-(2-methylbutanoyl)dihydrolipoyllysine. (S)-2-Methylbutanoyl-CoA + Enzyme N6-(dihydrolipoyl)lysine <=> CoA + [Dihydrolipoyllysine-residue (2-methylpropanoyl)transferase] S-(2-methylbutanoyl)dihydrolipoyllysine (R03174, EC 2.3.1.168). Catalysed by 2-oxoisovalerate dehydrogenase E2 component (dihydrolipoyl transacylase): 143280059.
* alpha-D-Glucose <=> D-Fructose (R00878, EC 5.3.1.5). Catalysed by xylose isomerase: 143280439.
* D-Fructose <=> D-Fructose 6-phosphate. ATP + D-Fructose <=> ADP + D-Fructose 6-phosphate (R00760, EC 2.7.1.1). Catalysed by hexokinase: 143282901.
* alpha-D-Glucose <=> beta-D-Glucose (R01602, EC 5.1.3.3). Catalysed by aldose 1-epimerase: 143280787.
* beta-D-Glucose <=> beta-D-Glucose 6-phosphate. ATP + beta-D-Glucose <=> ADP + beta-D-Glucose 6-phosphate (R01600, EC 2.7.1.1). Catalysed by hexokinase: 143282901.
* alpha-D-Glucose <=> Dextrin. Dextrin + H2O <=> D-Glucose + Dextrin (R01791, EC 3.2.1.10). Catalysed by sucrase-isomaltase: 143289111.
* CMP <=> Cytidine. CMP + H2O <=> Cytidine + Orthophosphate (R00511, EC 3.1.3.5). Catalysed by 5'-nucleotidase: 143283421.
* Cytidine <=> Uridine. Cytidine + H2O <=> Uridine + Ammonia (R01878, EC 3.5.4.5). Catalysed by cytidine deaminase: 143301927.
* Malonate <=> Malonyl-CoA. ATP + Malonate + CoA <=> AMP + Diphosphate + Malonyl-CoA (R12300, EC 6.2.1.76, 6.2.1.-). Catalysed by malonyl-CoA/methylmalonyl-CoA synthetase: 143300652.
* Uracil <=> Pseudouridine 5'-phosphate. Uracil + D-Ribose 5-phosphate <=> Pseudouridine 5'-phosphate + H2O (R01055, EC 4.2.1.70). Catalysed by pseudouridylate synthase / pseudouridine kinase: 143276974.
* CMP <=> Cytidine. ATP + Cytidine <=> ADP + CMP (R00513, EC 2.7.1.48). Catalysed by uridine kinase: 143275951.
* CMP <=> Cytidine. UTP + Cytidine <=> UDP + CMP (R00516). Catalysed by uridine kinase: 143275951.
* CMP <=> Cytidine. GTP + Cytidine <=> GDP + CMP (R00517, EC 2.7.1.48). Catalysed by uridine kinase: 143275951.
* CMP <=> Cytidine. dATP + Cytidine <=> dADP + CMP (R01548). Catalysed by uridine kinase: 143275951.
* CMP <=> Cytidine. dGTP + Cytidine <=> dGDP + CMP (R02091). Catalysed by uridine kinase: 143275951.
* CMP <=> Cytidine. dCTP + Cytidine <=> dCDP + CMP (R02371). Catalysed by uridine kinase: 143275951.
* CMP <=> Cytidine. dUTP + Cytidine <=> dUDP + CMP (R02372). Catalysed by uridine kinase: 143275951.
* CDP <=> CMP. ATP + CMP <=> ADP + CDP (R00512, EC 2.7.4.14). Catalysed by UMP-CMP kinase: 143280190.
* dCTP <=> dCMP. dCTP + H2O <=> dCMP + Diphosphate (R01668, EC 3.6.1.12). Catalysed by dCTP diphosphatase: 143274680.
* dUDP <=> dUMP. ATP + dUMP <=> ADP + dUDP (R02098, EC 2.7.4.9). Catalysed by dTMP kinase: 143275457.
* D-Proline <=> 1-Pyrroline-2-carboxylate. D-Proline + Oxygen <=> 1-Pyrroline-2-carboxylate + Hydrogen peroxide (R02894, EC 1.4.3.3). Catalysed by D-amino-acid oxidase: 143279845.
* (S)-2,3,4,5-Tetrahydropyridine-2-carboxylate <=> L-Pipecolate. L-Pipecolate + Oxygen <=> (S)-2,3,4,5-Tetrahydropyridine-2-carboxylate + Hydrogen peroxide (R02204, EC 1.5.3.7). Catalysed by sarcosine oxidase / L-pipecolate oxidase: 143274706, 143288487.
* D-Serine <=> Pyruvate. D-Serine <=> Pyruvate + Ammonia (R00221, EC 4.3.1.18). Catalysed by D-serine ammonia-lyase: 143291901.
* L-Serine <=> Dehydroalanine. L-Serine <=> Dehydroalanine + H2O (R00590, EC 4.3.1.17). Catalysed by L-serine/L-threonine ammonia-lyase: 143288547.
* L-Serine <=> L-Cysteine. L-Serine + Hydrogen sulfide <=> L-Cysteine + H2O (R00891, EC 4.2.1.22). Catalysed by cystathionine beta-synthase: 143291568.
* N-Acetyl-D-glucosamine <=> N-Acetyl-D-mannosamine (R01207, EC 5.1.3.8). Catalysed by N-acylglucosamine 2-epimerase: 143284903.
* Uroporphyrinogen I <=> Coproporphyrinogen I. Uroporphyrinogen I <=> Coproporphyrinogen I + 4 CO2 (R04972, EC 4.1.1.37). Catalysed by uroporphyrinogen decarboxylase: 143295432.
* Chlorophyllide <=> Chlorophyll a. Chlorophyll a + H2O <=> Chlorophyllide + Phytol (R05618, EC 3.1.1.14). Catalysed by chlorophyllase: 143283262.
* Heme <=> Cytochrome c. Cytochrome c <=> Apocytochrome c + Heme (R02480, EC 4.4.1.17). Catalysed by cytochrome c heme-lyase: 143295032.
* Heme <=> Heme O. Heme + H2O + trans,trans-Farnesyl diphosphate <=> Heme O + Diphosphate (R07411, EC 2.5.1.141). Catalysed by heme o synthase: 143281099.
* Hydroxyproline <=> L-1-Pyrroline-3-hydroxy-5-carboxylate. Hydroxyproline + NAD+ <=> L-1-Pyrroline-3-hydroxy-5-carboxylate + NADH + H+ (R03291, EC 1.5.1.2). Catalysed by pyrroline-5-carboxylate reductase: 143291151.
* Hydroxyproline <=> L-1-Pyrroline-3-hydroxy-5-carboxylate. Hydroxyproline + NADP+ <=> L-1-Pyrroline-3-hydroxy-5-carboxylate + NADPH + H+ (R03293, EC 1.5.1.2). Catalysed by pyrroline-5-carboxylate reductase: 143291151.
* alpha-D-Ribose 1-phosphate <=> D-Ribose 5-phosphate (R01057, EC 5.4.2.2, 5.4.2.7). Catalysed by phosphoglucomutase / phosphopentomutase: 143299049.
* UMP <=> Uridine. UMP + H2O <=> Uridine + Orthophosphate (R00963, EC 3.1.3.5). Catalysed by 5'-nucleotidase: 143283421.
* UMP <=> Uridine. UTP + Uridine <=> UDP + UMP (R00967). Catalysed by uridine kinase: 143275951.
* UMP <=> Uridine. GTP + Uridine <=> GDP + UMP (R00968, EC 2.7.1.48). Catalysed by uridine kinase: 143275951.
* UMP <=> Uridine. ITP + Uridine <=> IDP + UMP (R00970). Catalysed by uridine kinase: 143275951.
* UMP <=> Uridine. dGTP + Uridine <=> dGDP + UMP (R01880). Catalysed by uridine kinase: 143275951.
* UMP <=> Uridine. dTTP + Uridine <=> dTDP + UMP (R02097). Catalysed by uridine kinase: 143275951.
* UMP <=> Uridine. dCTP + Uridine <=> dCDP + UMP (R02327). Catalysed by uridine kinase: 143275951.
* UMP <=> Uridine. dUTP + Uridine <=> dUDP + UMP (R02332). Catalysed by uridine kinase: 143275951.
* Riboflavin <=> FMN. FMN + H2O <=> Riboflavin + Orthophosphate (R00548, EC 3.1.3.2). Catalysed by tartrate-resistant acid phosphatase type 5: 143280196.
* Thiamin diphosphate <=> Thiamin monophosphate. Thiamin diphosphate + H2O <=> Thiamin monophosphate + Orthophosphate (R00615, EC 3.6.1.15). Catalysed by nucleoside-triphosphatase: 143295764.
* Thiamin diphosphate <=> Thiamin triphosphate. Thiamin triphosphate + H2O <=> Thiamin diphosphate + Orthophosphate (R00618, EC 3.6.1.28). Catalysed by thiamine-triphosphatase: 143300607.
* 1-Phosphatidyl-D-myo-inositol <=> Inositol 1-phosphate. 1-Phosphatidyl-D-myo-inositol + H2O <=> Inositol 1-phosphate + 1,2-Diacyl-sn-glycerol (R03332, EC 3.1.4.11). Catalysed by phosphatidylinositol phospholipase C, delta: 143286827.
* Inositol 1-phosphate <=> myo-Inositol. Inositol 1-phosphate + H2O <=> myo-Inositol + Orthophosphate (R01185, EC 3.1.3.25). Catalysed by myo-inositol-1(or 4)-monophosphatase: 143285565.
* myo-Inositol + CDP-diacylglycerol <=> 1-Phosphatidyl-D-myo-inositol. CDP-diacylglycerol + myo-Inositol <=> CMP + 1-Phosphatidyl-D-myo-inositol (R01802, EC 2.7.8.11). Catalysed by CDP-diacylglycerol--inositol 3-phosphatidyltransferase: 143302204.
* 1-Phosphatidyl-D-myo-inositol <=> 1-Phosphatidyl-1D-myo-inositol 3-phosphate. ATP + 1-Phosphatidyl-D-myo-inositol <=> ADP + 1-Phosphatidyl-1D-myo-inositol 3-phosphate (R03362, EC 2.7.1.137, 2.7.1.154). Catalysed by phosphatidylinositol 3-kinase: 143281973; phosphatidylinositol-4-phosphate 3-kinase: 143301014.
* 1-Phosphatidyl-D-myo-inositol <=> 1-Phosphatidyl-1D-myo-inositol 4-phosphate. 1-Phosphatidyl-1D-myo-inositol 4-phosphate + H2O <=> 1-Phosphatidyl-D-myo-inositol + Orthophosphate (R11680, EC 3.1.3.-). Catalysed by phosphatidylinositol 4-phosphatase: 143285511; phosphatidylinositol 4-phosphatase: 143297706.
* 1-Phosphatidyl-1D-myo-inositol 4-phosphate <=> 1-Phosphatidyl-D-myo-inositol 4,5-bisphosphate. 1-Phosphatidyl-D-myo-inositol 4,5-bisphosphate + H2O <=> 1-Phosphatidyl-1D-myo-inositol 4-phosphate + Orthophosphate (R04404, EC 3.1.3.36). Catalysed by inositol polyphosphate 5-phosphatase INPP5B/F: 143283081; inositol polyphosphate 5-phosphatase INPP5E: 143289841; synaptojanin: 143286855.
* 1-Phosphatidyl-1D-myo-inositol 4-phosphate <=> 1-Phosphatidyl-1D-myo-inositol 3,4-bisphosphate. ATP + 1-Phosphatidyl-1D-myo-inositol 4-phosphate <=> ADP + 1-Phosphatidyl-1D-myo-inositol 3,4-bisphosphate (R05795, EC 2.7.1.154). Catalysed by phosphatidylinositol-4-phosphate 3-kinase: 143301014.
* 1-Phosphatidyl-1D-myo-inositol 3,4-bisphosphate <=> 1-Phosphatidyl-1D-myo-inositol 3-phosphate. 1-Phosphatidyl-1D-myo-inositol 3,4-bisphosphate + H2O <=> 1-Phosphatidyl-1D-myo-inositol 3-phosphate + Orthophosphate (R07299, EC 3.1.3.66). Catalysed by inositol polyphosphate-4-phosphatase: 143299000.
* (GlcN)1 (Ino(acyl)-P)1 (Man)3 (EtN)1 (P)1 <=> (GlcN)1 (Ino(acyl)-P)1 (Man)4 (EtN)1 (P)1. Dolichyl phosphate D-mannose + G00149 <=> Dolichyl phosphate + G00140 (R07129, EC 2.4.1.-). Catalysed by GPI mannosyltransferase 4: 143275571.
* (GlcN)1 (Ino(acyl)-P)1 (Man)4 (EtN)1 (P)1 <=> (GlcN)1 (Ino(acyl)-P)1 (Man)4 (EtN)2 (P)2. Phosphatidylethanolamine + G00140 <=> 1,2-Diacyl-sn-glycerol + G00141 (R05923, EC 2.7.-.-). Catalysed by GPI ethanolamine phosphate transferase 2/3 subunit F: 143295784.
* (GlcN)1 (Ino(acyl)-P)1 (Man)4 (EtN)2 (P)2 <=> (GlcN)1 (Ino(acyl)-P)1 (Man)4 (EtN)3 (P)3. Phosphatidylethanolamine + G00141 <=> 1,2-Diacyl-sn-glycerol + G00151 (R05924, EC 2.7.-.-). Catalysed by GPI ethanolamine phosphate transferase 2/3 subunit F: 143295784; ethanolamine phosphate transferase 2 subunit G: 143295030.
* 2-Polyprenyl-6-methoxy-1,4-benzoquinone <=> 2-Polyprenyl-3-methyl-6-methoxy-1,4-benzoquinone. 2-Polyprenyl-6-methoxy-1,4-benzoquinone + S-Adenosyl-L-methionine <=> 2-Polyprenyl-3-methyl-6-methoxy-1,4-benzoquinone + S-Adenosyl-L-homocysteine (R08774). Catalysed by 2-methoxy-6-polyprenyl-1,4-benzoquinol methylase: 143302172.
* Sucrose <=> D-Glucose + D-Fructose. Sucrose + H2O <=> D-Fructose + D-Glucose (R00801, EC 3.2.1.10, 3.2.1.20, 3.2.1.48). Catalysed by sucrase-isomaltase: 143289111; lysosomal alpha-glucosidase: 143287103.
* Cellobiose <=> D-Glucose. Cellobiose + H2O <=> 2 D-Glucose (R00306, EC 3.2.1.21). Catalysed by beta-glucosidase: 143289951.
* Cellulose <=> Cellodextrin. Cellulose + H2O <=> Cellulose + Cellodextrin (R11307, EC 3.2.1.4). Catalysed by endoglucanase: 143287228, 143287320, 143287344.
* Cellodextrin <=> Cellobiose. Cellodextrin + (n-2) H2O <=> (n-2) D-Glucose + Cellobiose (R02887, EC 3.2.1.21). Catalysed by beta-glucosidase: 143289951.
* Cellodextrin <=> Cellobiose (R11308, EC 3.2.1.4). Catalysed by endoglucanase: 143287228, 143287320, 143287344.
* beta-D-Glucoside <=> D-Glucose. beta-D-Glucoside + H2O <=> D-Glucose + ROH (R03527, EC 3.2.1.21). Catalysed by beta-glucosidase: 143289951.
* UDP-glucuronate <=> D-Glucuronate. UDP-glucuronate + H2O <=> UDP + D-Glucuronate (R08615, EC 2.4.1.17). Catalysed by glucuronosyltransferase: 143282264, 143291667, 143292053, 143294204.
* D-Glucuronolactone <=> D-Glucarate. D-Glucuronolactone + NAD+ + 2 H2O <=> D-Glucarate + NADH + H+ (R02957, EC 1.2.1.3). Catalysed by aldehyde dehydrogenase family 9 member A1: 143275282; aldehyde dehydrogenase family 7 member A1: 143281954.
* (GlcNAc)3 (Man)3 (Asn)1 <=> (GlcNAc)3 (LFuc)1 (Man)3 (Asn)1. GDP-L-fucose + G00014 <=> GDP + G10770 (R09319, EC 2.4.1.68). Catalysed by glycoprotein 6-alpha-L-fucosyltransferase: 143281598.
* (GlcNAc)3 (LFuc)1 (Man)3 (Asn)1 <=> (GlcNAc)3 (LFuc)2 (Man)3. GDP-L-fucose + G10770 <=> GDP + G05477 (R11318, EC 2.4.1.214). Catalysed by glycoprotein 3-alpha-L-fucosyltransferase: 143278058, 143285029, 143301218.
* (GlcNAc)4 (Man)3 (Asn)1 <=> (GlcNAc)4 (Man)3 (Xyl)1 (Asn)1. UDP-D-xylose + G00015 <=> UDP + G00179 (R06016, EC 2.4.2.38). Catalysed by glycoprotein 2-beta-D-xylosyltransferase: 143284473, 143299804.
* (GlcNAc)4 (Man)3 (Xyl)1 (Asn)1 <=> (GlcNAc)4 (LFuc)1 (Man)3 (Xyl)1 (Asn)1. GDP-L-fucose + G00179 <=> GDP + G13056 (R09318, EC 2.4.1.214). Catalysed by glycoprotein 3-alpha-L-fucosyltransferase: 143278058, 143285029, 143301218.
* Indole-3-acetaldehyde <=> Indole-3-acetate. Indole-3-acetaldehyde + NAD+ + H2O <=> Indole-3-acetate + NADH + H+ (R02678, EC 1.2.1.3). Catalysed by aldehyde dehydrogenase family 9 member A1: 143275282; aldehyde dehydrogenase family 7 member A1: 143281954.
* L-Formylkynurenine <=> Formylanthranilate. L-Formylkynurenine + H2O <=> Formylanthranilate + L-Alanine (R03936, EC 3.7.1.3). Catalysed by kynureninase: 143291126.
* Anthranilate <=> L-Kynurenine. L-Kynurenine + H2O <=> Anthranilate + L-Alanine (R00987, EC 3.7.1.3). Catalysed by kynureninase: 143291126.
* L-Kynurenine <=> 4-(2-Aminophenyl)-2,4-dioxobutanoate. L-Kynurenine + 2-Oxoglutarate <=> 4-(2-Aminophenyl)-2,4-dioxobutanoate + L-Glutamate (R01956, EC 2.6.1.7). Catalysed by kynurenine---oxoglutarate transaminase / cysteine-S-conjugate beta-lyase / glutamine---phenylpyruvate transaminase: 143275890.
* Nicotinate D-ribonucleotide <=> Nicotinate. Nicotinate D-ribonucleotide + Diphosphate + ADP + Orthophosphate <=> Nicotinate + 5-Phospho-alpha-D-ribose 1-diphosphate + ATP + H2O + H+ (R01724, EC 6.3.4.21). Catalysed by nicotinate phosphoribosyltransferase: 143290717.
* Nicotinate D-ribonucleotide <=> Deamino-NAD+. Deamino-NAD+ + H2O <=> AMP + Nicotinate D-ribonucleotide (R03004, EC 3.6.1.22). Catalysed by NAD+ diphosphatase: 143296914.
* Nicotinate D-ribonucleotide <=> Nicotinate D-ribonucleoside. Nicotinate D-ribonucleotide + H2O <=> Nicotinate D-ribonucleoside + Orthophosphate (R03346, EC 3.1.3.5). Catalysed by 5'-nucleotidase: 143283421.
* Nicotinate D-ribonucleotide <=> Nicotinate D-ribonucleoside. Nicotinate D-ribonucleotide + ADP <=> Nicotinate D-ribonucleoside + ATP (R03347, EC 2.7.1.173). Catalysed by nicotinamide/nicotinate riboside kinase: 143281977.
* NAD+ <=> Nicotinamide. NAD+ + Histone N6-acetyl-L-lysine + H2O <=> Nicotinamide + Histone-L-lysine + O-Acetyl-ADP-ribose + H+ (R10633, EC 2.3.1.286). Catalysed by NAD-dependent protein deacetylase sirtuin 3: 143286903; NAD-dependent protein deacetylase sirtuin 5: 143300434.
* NAD+ <=> Nicotinamide. NAD+ + Protein N6-acetyl-L-lysine + H2O <=> Nicotinamide + Protein lysine + O-Acetyl-ADP-ribose + H+ (R10634, EC 2.3.1.286). Catalysed by NAD-dependent protein deacetylase sirtuin 3: 143286903; NAD-dependent protein deacetylase sirtuin 5: 143300434.
* NAD+ <=> NADP+. NADPH + NAD+ + H+ <=> NADP+ + NADH + H+ (R13176, EC 7.1.1.1). Catalysed by proton-translocating NAD(P)+ transhydrogenase: 143277192.
* dGDP <=> dGMP. ATP + dGMP <=> ADP + dGDP (R02090, EC 2.7.4.8). Catalysed by guanylate kinase: 143293045.
* dCDP <=> dCMP. ATP + dCMP <=> ADP + dCDP (R01665, EC 2.7.4.14). Catalysed by UMP-CMP kinase: 143280190.
* dCDP <=> dCMP. dCDP + H2O <=> dCMP + Orthophosphate (R01667, EC 3.6.1.12). Catalysed by dCTP diphosphatase: 143274680.
